One subsystem of Path2Models BMID000000141219, a genome-scale metabolic model of Staphylococcus aureus (strain Mu3 / ATCC 700698): 1 reaction and 2 genes.
The model assigns no subsystems; reactions are grouped by the KEGG pathway of their KEGG reaction, so a group may be only a fragment of its pathway. Arrows are two-way because the pipeline did not curate directions.

1. R05506, EC 2.3.1.-, 2.3.1.16
   CoA + 3-oxo-3-phenylpropionyl-CoA <=> acetyl-CoA(4-) + benzoyl-CoA  (intracellular)
   Genes: SAHV_0230 or SAHV_2539

Genes: SAHV_0230, SAHV_2539

Subsystem: Ethylbenzene degradation